iJS2012_centralMets (SBRG/sbaas): Pyruvate metabolism
Organism: an organism or community that the file does not name
8 reactions.
The model file names no subsystems; reactions are grouped by the subsystem or pathway that their identifiers have in BiGG, VMH, KEGG or MetaCyc, so a group may be only a fragment of its pathway.

- Acetaldehyde + CoA + NAD+ => Acetyl-CoA + H+ + NADH in the cytosol. Acetaldehyde dehydrogenase (acetylating) (EC 1.2.1.10), no gene assigned.
- Acetyl-CoA + 2 H+ + 2 NADH => CoA + Ethanol + 2 NAD+ in the cytosol. Alcohol dehydrogenase (ethanol) (EC 1.1.1.1, 1.1.1.71), no gene assigned.
- Acetyl-CoA + Phosphate => Acetyl phosphate + CoA in the cytosol. Phosphotransacetylase (EC 2.3.1.8), no gene assigned.
- Acetate + ATP C10H12N5O13P3 => Acetyl phosphate + ADP C10H12N5O10P2 in the cytosol. Acetate kinase (EC 2.7.2.1, 2.7.2.15), no gene assigned.
- Acetate + ATP C10H12N5O13P3 + CoA => Acetyl-CoA + AMP C10H12N5O7P + Diphosphate in the cytosol. Acetyl-CoA synthetase (EC 6.2.1.1), no gene assigned.
- lac-D + NAD+ => H+ + NADH + Pyruvate in the cytosol. D-lactate dehydrogenase (EC 1.1.1.28), no gene assigned.
- CoA + Pyruvate => Acetyl-CoA + Formate in the cytosol. Pyruvate formate lyase (EC 2.3.1.54), no gene assigned.
- Formate + H+ => CO2 + Hydrogen in the cytosol. Formate-hydrogen lyase, no gene assigned.